One subsystem of AGORA2 Helicobacter pylori Hp H 6, a genome-scale metabolic model of Helicobacter pylori Hp H 6, version 2.01: 12 reactions and 13 genes.
Reactions are grouped by the subsystem they have in other AGORA2 strains.

- D-Erythrose 4-phosphate + H2O + NAD+ <=> 4-Phospho-D-erythronate + 2 H+ + NADH in the cytoplasm. Erythrose 4-phosphate dehydrogenase (EC 1.2.1.72), encoded by 992061.3.1069.peg or 992061.3.1536.peg.
- 4-Phospho-D-erythronate + NAD+ <=> H+ + NADH + 2-Oxo-3-hydroxy-4-phosphobutanoate in the cytoplasm. Erythronate 4-phosphate (4per) dehydrogenase (EC 1.1.1.290), encoded by 992061.3.1226_4.peg or 992061.3.197_4.peg.
- L-glutamate + 2-Oxo-3-hydroxy-4-phosphobutanoate <=> 2-Oxoglutarate + O-Phospho-4-hydroxy-L-threonine in the cytoplasm. O-Phospho-4-hydroxy-L-threonine:2-oxoglutarate aminotransferase (EC 2.6.1.52), encoded by 992061.3.857.peg.
- H2O + O-Phospho-4-hydroxy-L-threonine => 4-Hydroxy-L-threonine + phosphate in the cytoplasm. 4-Hydroxy-L-threonine synthase (EC 4.2.3.1), encoded by WP_001117359.1 or AYS12_RS00915.
- NAD+ + O-Phospho-4-hydroxy-L-threonine <=> 2-Amino-3-oxo-4-phosphonooxybutyrate + H+ + NADH in the cytoplasm. NAD-dependent threonine 4-phosphate dehydrogenase (EC 1.1.1.262), encoded by 992061.3.89_6.peg.
- 2-Amino-3-oxo-4-phosphonooxybutyrate + H+ => 3-Amino-2-oxopropyl phosphate + CO2 in the cytoplasm. 4-hydroxythreonine-4-phosphate dehydrogenase (EC 1.1.1.262), encoded by WP_001075060.1 or AYS12_RS00380.
- 3-Amino-2-oxopropyl phosphate + 1-deoxy-D-xylulose 5-phosphate => 2 H2O + H+ + Pyridoxine 5-phosphate + phosphate in the cytoplasm. pyridoxine 5-phosphate synthase (EC 2.6.99.2), encoded by 992061.3.88.peg.
- NAD+ + O-Phospho-4-hydroxy-L-threonine <=> 3-Amino-2-oxopropyl phosphate + CO2 + NADH in the cytoplasm. 4-(phosphonooxy)threonine:NAD oxidoreductase, encoded by WP_001075060.1 or AYS12_RS00380.
- Glyceraldehyde 3-phosphate + L-glutamine + D-ribulose 5-phosphate(2-) => L-glutamate + 3 H2O + H+ + phosphate + Pyridoxal 5-phosphate in the cytoplasm. Pyridoxine biosynthesis glutamine amidotransferase (EC 2.4.2.-), no gene assigned.
- ATP + Pyridoxamine => ADP + H+ + Pyridoxamine 5-phosphate in the cytoplasm. Pyridoxamine Kinase (EC 2.7.1.35), encoded by AYS12_RS02395 or WP_000261674.1.
- ATP + Pyridoxal => ADP + H+ + Pyridoxal 5-phosphate in the cytoplasm. Pyridoxal Kinase (EC 2.7.1.35), encoded by AYS12_RS02395 or WP_000261674.1.
- ATP + Pyridoxine => ADP + H+ + Pyridoxine 5-phosphate in the cytoplasm. Pyridoxine Kinase (EC 2.7.1.35), encoded by WP_000261674.1 or AYS12_RS02395.

Subsystem: Vitamin B6 metabolism